# Metabolic pathways - Eurytemora carolleeae (part 1 of 9)
KEGG pathway eaf01100
Organism: Eurytemora carolleeae (Eukaryotes > Animals > other Arthropods > Crustaceans)
Genes are placed on KEGG's reference pathway by orthology. The organism may not use every step.
Class: Pathway map

beta-Oxidation (module M00087, complete in this genome)
Step 1: Palmitoyl-CoA <=> trans-Hexadec-2-enoyl-CoA. Palmitoyl-CoA + FAD <=> trans-Hexadec-2-enoyl-CoA + FADH2 (R01279, EC 1.3.3.6, 1.3.8.7, 1.3.8.8, 1.3.8.9). Catalysed by acyl-CoA oxidase: 111698136, 111699835, 111707089, 111707190, 111715823; acyl-CoA dehydrogenase: Mcad (111695630), 111707888; long-chain-acyl-CoA dehydrogenase: 111695631, 111696514; very long chain acyl-CoA dehydrogenase: 111695316.
Step 2: trans-Hexadec-2-enoyl-CoA <=> (S)-3-Hydroxyhexadecanoyl-CoA. (S)-3-Hydroxyhexadecanoyl-CoA <=> trans-Hexadec-2-enoyl-CoA + H2O (R04738, EC 4.2.1.17). Catalysed by enoyl-CoA hydratase: Echs1 (111702383); enoyl-CoA hydratase / long-chain 3-hydroxyacyl-CoA dehydrogenase: Mtpalpha (111710504).
Step 3: (S)-3-Hydroxyhexadecanoyl-CoA <=> 3-Oxopalmitoyl-CoA. (S)-3-Hydroxyhexadecanoyl-CoA + NAD+ <=> 3-Oxopalmitoyl-CoA + NADH + H+ (R04737, EC 1.1.1.211, 1.1.1.35). Catalysed by 3-hydroxyacyl-CoA dehydrogenase: 111705078, 111715616; enoyl-CoA hydratase / long-chain 3-hydroxyacyl-CoA dehydrogenase: Mtpalpha.
Step 4: 3-Oxopalmitoyl-CoA <=> Tetradecanoyl-CoA + Acetyl-CoA. Tetradecanoyl-CoA + Acetyl-CoA <=> CoA + 3-Oxopalmitoyl-CoA (R03991, EC 2.3.1.16). Catalysed by acetyl-CoA acyltransferase 2: yip2 (111713155); acetyl-CoA acyltransferase: Mtpbeta (111700809).
Step 5: Tetradecanoyl-CoA <=> trans-Tetradec-2-enoyl-CoA. Tetradecanoyl-CoA + FAD <=> trans-Tetradec-2-enoyl-CoA + FADH2 (R03990, EC 1.3.3.6, 1.3.8.7, 1.3.8.8, 1.3.8.9). Catalysed by acyl-CoA oxidase: 111698136, 111699835, 111707089, 111707190, 111715823; acyl-CoA dehydrogenase: Mcad, 111707888; long-chain-acyl-CoA dehydrogenase: 111695631, 111696514; very long chain acyl-CoA dehydrogenase: 111695316.
Step 6: trans-Tetradec-2-enoyl-CoA <=> (S)-3-Hydroxytetradecanoyl-CoA. (S)-3-Hydroxytetradecanoyl-CoA <=> trans-Tetradec-2-enoyl-CoA + H2O (R04740, EC 4.2.1.17). Catalysed by enoyl-CoA hydratase: Echs1; enoyl-CoA hydratase / long-chain 3-hydroxyacyl-CoA dehydrogenase: Mtpalpha.
Step 7: (S)-3-Hydroxytetradecanoyl-CoA <=> 3-Oxotetradecanoyl-CoA. (S)-3-Hydroxytetradecanoyl-CoA + NAD+ <=> 3-Oxotetradecanoyl-CoA + NADH (R04739, EC 1.1.1.211, 1.1.1.35). Catalysed by 3-hydroxyacyl-CoA dehydrogenase: 111705078, 111715616; enoyl-CoA hydratase / long-chain 3-hydroxyacyl-CoA dehydrogenase: Mtpalpha.
Step 8: 3-Oxotetradecanoyl-CoA <=> Lauroyl-CoA + Acetyl-CoA. Lauroyl-CoA + Acetyl-CoA <=> CoA + 3-Oxotetradecanoyl-CoA (R03858, EC 2.3.1.16). Catalysed by acetyl-CoA acyltransferase 2: yip2; acetyl-CoA acyltransferase: Mtpbeta.
Step 9: Lauroyl-CoA <=> 2-trans-Dodecenoyl-CoA. Lauroyl-CoA + FAD <=> 2-trans-Dodecenoyl-CoA + FADH2 (R03857, EC 1.3.3.6, 1.3.8.7, 1.3.8.8). Catalysed by acyl-CoA oxidase: 111698136, 111699835, 111707089, 111707190, 111715823; acyl-CoA dehydrogenase: Mcad, 111707888; long-chain-acyl-CoA dehydrogenase: 111695631, 111696514.
Step 10: 2-trans-Dodecenoyl-CoA <=> (S)-3-Hydroxydodecanoyl-CoA. (S)-3-Hydroxydodecanoyl-CoA <=> 2-trans-Dodecenoyl-CoA + H2O (R04170, EC 4.2.1.17). Catalysed by enoyl-CoA hydratase: Echs1; enoyl-CoA hydratase / long-chain 3-hydroxyacyl-CoA dehydrogenase: Mtpalpha.
Step 11: (S)-3-Hydroxydodecanoyl-CoA <=> 3-Oxododecanoyl-CoA. (S)-3-Hydroxydodecanoyl-CoA + NAD+ <=> 3-Oxododecanoyl-CoA + NADH + H+ (R04741, EC 1.1.1.211, 1.1.1.35). Catalysed by 3-hydroxyacyl-CoA dehydrogenase: 111705078, 111715616; enoyl-CoA hydratase / long-chain 3-hydroxyacyl-CoA dehydrogenase: Mtpalpha.
Step 12: 3-Oxododecanoyl-CoA <=> Decanoyl-CoA + Acetyl-CoA. Decanoyl-CoA + Acetyl-CoA <=> CoA + 3-Oxododecanoyl-CoA (R04742, EC 2.3.1.16). Catalysed by acetyl-CoA acyltransferase 2: yip2; acetyl-CoA acyltransferase: Mtpbeta.
Step 13: Decanoyl-CoA <=> trans-Dec-2-enoyl-CoA. Decanoyl-CoA + FAD <=> trans-Dec-2-enoyl-CoA + FADH2 (R04754, EC 1.3.3.6, 1.3.8.7, 1.3.8.8). Catalysed by acyl-CoA oxidase: 111698136, 111699835, 111707089, 111707190, 111715823; acyl-CoA dehydrogenase: Mcad, 111707888; long-chain-acyl-CoA dehydrogenase: 111695631, 111696514.
Step 14: trans-Dec-2-enoyl-CoA <=> (S)-Hydroxydecanoyl-CoA. (S)-Hydroxydecanoyl-CoA <=> trans-Dec-2-enoyl-CoA + H2O (R04744, EC 4.2.1.17). Catalysed by enoyl-CoA hydratase: Echs1; enoyl-CoA hydratase / long-chain 3-hydroxyacyl-CoA dehydrogenase: Mtpalpha.
Step 15: (S)-Hydroxydecanoyl-CoA <=> 3-Oxodecanoyl-CoA. (S)-Hydroxydecanoyl-CoA + NAD+ <=> 3-Oxodecanoyl-CoA + NADH + H+ (R04743, EC 1.1.1.211, 1.1.1.35). Catalysed by 3-hydroxyacyl-CoA dehydrogenase: 111705078, 111715616; enoyl-CoA hydratase / long-chain 3-hydroxyacyl-CoA dehydrogenase: Mtpalpha.
Step 16: 3-Oxodecanoyl-CoA <=> Octanoyl-CoA + Acetyl-CoA. Octanoyl-CoA + Acetyl-CoA <=> CoA + 3-Oxodecanoyl-CoA (R03778, EC 2.3.1.16). Catalysed by acetyl-CoA acyltransferase 2: yip2; acetyl-CoA acyltransferase: Mtpbeta.
Step 17: Octanoyl-CoA <=> trans-Oct-2-enoyl-CoA. Octanoyl-CoA + FAD <=> trans-Oct-2-enoyl-CoA + FADH2 (R03777, EC 1.3.3.6, 1.3.8.7, 1.3.8.8). Catalysed by acyl-CoA oxidase: 111698136, 111699835, 111707089, 111707190, 111715823; acyl-CoA dehydrogenase: Mcad, 111707888; long-chain-acyl-CoA dehydrogenase: 111695631, 111696514.
Step 18: trans-Oct-2-enoyl-CoA <=> (S)-3-Hydroxyoctanoyl-CoA. (S)-3-Hydroxyoctanoyl-CoA <=> trans-Oct-2-enoyl-CoA + H2O (R04746, EC 4.2.1.17). Catalysed by enoyl-CoA hydratase: Echs1; enoyl-CoA hydratase / long-chain 3-hydroxyacyl-CoA dehydrogenase: Mtpalpha.
Step 19: (S)-3-Hydroxyoctanoyl-CoA <=> 3-Oxooctanoyl-CoA. (S)-3-Hydroxyoctanoyl-CoA + NAD+ <=> 3-Oxooctanoyl-CoA + NADH + H+ (R04745, EC 1.1.1.211, 1.1.1.35). Catalysed by 3-hydroxyacyl-CoA dehydrogenase: 111705078, 111715616; enoyl-CoA hydratase / long-chain 3-hydroxyacyl-CoA dehydrogenase: Mtpalpha.
Step 20: 3-Oxooctanoyl-CoA <=> Hexanoyl-CoA + Acetyl-CoA. Hexanoyl-CoA + Acetyl-CoA <=> CoA + 3-Oxooctanoyl-CoA (R04747, EC 2.3.1.16). Catalysed by acetyl-CoA acyltransferase 2: yip2; acetyl-CoA acyltransferase: Mtpbeta.
Step 21: Hexanoyl-CoA <=> trans-Hex-2-enoyl-CoA. Hexanoyl-CoA + FAD <=> trans-Hex-2-enoyl-CoA + FADH2 (R04751, EC 1.3.3.6, 1.3.8.1, 1.3.8.7, 1.3.8.8). Catalysed by acyl-CoA oxidase: 111698136, 111699835, 111707089, 111707190, 111715823; butyryl-CoA dehydrogenase: Arc42 (111705532); acyl-CoA dehydrogenase: Mcad, 111707888; long-chain-acyl-CoA dehydrogenase: 111695631, 111696514.
Step 22: trans-Hex-2-enoyl-CoA <=> (S)-Hydroxyhexanoyl-CoA. (S)-Hydroxyhexanoyl-CoA <=> trans-Hex-2-enoyl-CoA + H2O (R04749, EC 4.2.1.17). Catalysed by enoyl-CoA hydratase: Echs1; enoyl-CoA hydratase / long-chain 3-hydroxyacyl-CoA dehydrogenase: Mtpalpha.
Step 23: (S)-Hydroxyhexanoyl-CoA <=> 3-Oxohexanoyl-CoA. (S)-Hydroxyhexanoyl-CoA + NAD+ <=> 3-Oxohexanoyl-CoA + NADH + H+ (R04748, EC 1.1.1.211, 1.1.1.35). Catalysed by 3-hydroxyacyl-CoA dehydrogenase: 111705078, 111715616; enoyl-CoA hydratase / long-chain 3-hydroxyacyl-CoA dehydrogenase: Mtpalpha.
Step 24: 3-Oxohexanoyl-CoA <=> Butanoyl-CoA + Acetyl-CoA. Acetyl-CoA + Butanoyl-CoA <=> CoA + 3-Oxohexanoyl-CoA (R01177, EC 2.3.1.16, 2.3.1.9). Catalysed by acetyl-CoA C-acetyltransferase: Acat2 (111697432), 111703473, Acat1 (111713389); acetyl-CoA acyltransferase 2: yip2; acetyl-CoA acyltransferase: Mtpbeta.
Step 25: Butanoyl-CoA <=> Crotonoyl-CoA. Butanoyl-CoA + FAD <=> FADH2 + Crotonoyl-CoA (R01175, EC 1.3.3.6, 1.3.8.1, 1.3.8.7). Catalysed by acyl-CoA oxidase: 111698136, 111699835, 111707089, 111707190, 111715823; butyryl-CoA dehydrogenase: Arc42; acyl-CoA dehydrogenase: Mcad, 111707888.
Step 26: Crotonoyl-CoA <=> (S)-3-Hydroxybutanoyl-CoA. (S)-3-Hydroxybutanoyl-CoA <=> Crotonoyl-CoA + H2O (R03026, EC 4.2.1.17). Catalysed by enoyl-CoA hydratase: Echs1; enoyl-CoA hydratase / long-chain 3-hydroxyacyl-CoA dehydrogenase: Mtpalpha.
Step 27: (S)-3-Hydroxybutanoyl-CoA <=> Acetoacetyl-CoA. (S)-3-Hydroxybutanoyl-CoA + NAD+ <=> Acetoacetyl-CoA + NADH + H+ (R01975, EC 1.1.1.35). Catalysed by 3-hydroxyacyl-CoA dehydrogenase: 111705078, 111715616.
Step 28: Acetoacetyl-CoA <=> Acetyl-CoA. 2 Acetyl-CoA <=> CoA + Acetoacetyl-CoA (R00238, EC 2.3.1.16, 2.3.1.9). Catalysed by acetyl-CoA C-acetyltransferase: Acat2, 111703473, Acat1; acetyl-CoA acyltransferase 2: yip2; acetyl-CoA acyltransferase: Mtpbeta.

Fatty acid elongation in mitochondria (module M00085, complete in this genome)
Step 1: Acyl-CoA + Acetyl-CoA => 3-Oxoacyl-CoA. Acyl-CoA + Acetyl-CoA <=> CoA + 3-Oxoacyl-CoA (R00391, EC 2.3.1.16). Catalysed by acetyl-CoA acyltransferase 2: yip2; acetyl-CoA acyltransferase: Mtpbeta.
Step 2: 3-Oxoacyl-CoA => (3S)-3-Hydroxyacyl-CoA. (3S)-3-Hydroxyacyl-CoA + NAD+ <=> 3-Oxoacyl-CoA + NADH + H+ (R01778, EC 1.1.1.211, 1.1.1.35). Catalysed by 3-hydroxyacyl-CoA dehydrogenase: 111705078, 111715616; enoyl-CoA hydratase / long-chain 3-hydroxyacyl-CoA dehydrogenase: Mtpalpha.
Step 3: (3S)-3-Hydroxyacyl-CoA => trans-2,3-Dehydroacyl-CoA. (3S)-3-Hydroxyacyl-CoA <=> trans-2,3-Dehydroacyl-CoA + H2O (R02685, EC 4.2.1.17). Catalysed by enoyl-CoA hydratase: Echs1; enoyl-CoA hydratase / long-chain 3-hydroxyacyl-CoA dehydrogenase: Mtpalpha.
Step 4: trans-2,3-Dehydroacyl-CoA => Acyl-CoA. Acyl-CoA + NADP+ <=> trans-2,3-Dehydroacyl-CoA + NADPH + H+ (R07162, EC 1.3.1.38). Catalysed by mitochondrial enoyl-[acyl-carrier protein] reductase / trans-2-enoyl-CoA reductase: 111716372.
Step 5: From the substrate of step 1: Butanoyl-CoA + Acetyl-CoA <=> 3-Oxohexanoyl-CoA. Reaction R01177 (Acat2, 111703473, Acat1, yip2, Mtpbeta), as in step 24 of module M00087.
Step 6: 3-Oxohexanoyl-CoA <=> (S)-Hydroxyhexanoyl-CoA. Reaction R04748 (111705078, 111715616, Mtpalpha), as in step 23 of module M00087.
Step 7: (S)-Hydroxyhexanoyl-CoA <=> trans-Hex-2-enoyl-CoA. Reaction R04749 (Echs1, Mtpalpha), as in step 22 of module M00087.
Step 8: trans-Hex-2-enoyl-CoA <=> Hexanoyl-CoA. trans-Hex-2-enoyl-CoA + NADPH + H+ <=> Hexanoyl-CoA + NADP+ (R06985, EC 1.3.1.38). Catalysed by mitochondrial enoyl-[acyl-carrier protein] reductase / trans-2-enoyl-CoA reductase: 111716372.
Step 9: Hexanoyl-CoA + Acetyl-CoA <=> 3-Oxooctanoyl-CoA. Reaction R04747 (yip2, Mtpbeta), as in step 20 of module M00087.
Step 10: 3-Oxooctanoyl-CoA <=> (S)-3-Hydroxyoctanoyl-CoA. Reaction R04745 (111705078, 111715616, Mtpalpha), as in step 19 of module M00087.
Step 11: (S)-3-Hydroxyoctanoyl-CoA <=> trans-Oct-2-enoyl-CoA. Reaction R04746 (Echs1, Mtpalpha), as in step 18 of module M00087.
Step 12: trans-Oct-2-enoyl-CoA <=> Octanoyl-CoA. Octanoyl-CoA + NADP+ <=> trans-Oct-2-enoyl-CoA + NADPH + H+ (R03776, EC 1.3.1.38). Catalysed by mitochondrial enoyl-[acyl-carrier protein] reductase / trans-2-enoyl-CoA reductase: 111716372.
Step 13: Octanoyl-CoA + Acetyl-CoA <=> 3-Oxodecanoyl-CoA. Reaction R03778 (yip2, Mtpbeta), as in step 16 of module M00087.
Step 14: 3-Oxodecanoyl-CoA <=> (S)-Hydroxydecanoyl-CoA. Reaction R04743 (111705078, 111715616, Mtpalpha), as in step 15 of module M00087.
Step 15: (S)-Hydroxydecanoyl-CoA <=> trans-Dec-2-enoyl-CoA. Reaction R04744 (Echs1, Mtpalpha), as in step 14 of module M00087.
Step 16: trans-Dec-2-enoyl-CoA <=> Decanoyl-CoA. Decanoyl-CoA + NADP+ <=> trans-Dec-2-enoyl-CoA + NADPH + H+ (R04753, EC 1.3.1.38). Catalysed by mitochondrial enoyl-[acyl-carrier protein] reductase / trans-2-enoyl-CoA reductase: 111716372.
Step 17: Decanoyl-CoA + Acetyl-CoA <=> 3-Oxododecanoyl-CoA. Reaction R04742 (yip2, Mtpbeta), as in step 12 of module M00087.
Step 18: 3-Oxododecanoyl-CoA <=> (S)-3-Hydroxydodecanoyl-CoA. Reaction R04741 (111705078, 111715616, Mtpalpha), as in step 11 of module M00087.
Step 19: (S)-3-Hydroxydodecanoyl-CoA <=> 2-trans-Dodecenoyl-CoA. Reaction R04170 (Echs1, Mtpalpha), as in step 10 of module M00087.
Step 20: 2-trans-Dodecenoyl-CoA <=> Lauroyl-CoA. Lauroyl-CoA + NADP+ <=> 2-trans-Dodecenoyl-CoA + NADPH + H+ (R03856, EC 1.3.1.38). Catalysed by mitochondrial enoyl-[acyl-carrier protein] reductase / trans-2-enoyl-CoA reductase: 111716372.
Step 21: Lauroyl-CoA + Acetyl-CoA <=> 3-Oxotetradecanoyl-CoA. Reaction R03858 (yip2, Mtpbeta), as in step 8 of module M00087.
Step 22: 3-Oxotetradecanoyl-CoA <=> (S)-3-Hydroxytetradecanoyl-CoA. Reaction R04739 (111705078, 111715616, Mtpalpha), as in step 7 of module M00087.
Step 23: (S)-3-Hydroxytetradecanoyl-CoA <=> trans-Tetradec-2-enoyl-CoA. Reaction R04740 (Echs1, Mtpalpha), as in step 6 of module M00087.
Step 24: trans-Tetradec-2-enoyl-CoA <=> Tetradecanoyl-CoA. Tetradecanoyl-CoA + NADP+ <=> trans-Tetradec-2-enoyl-CoA + NADPH + H+ (R03989, EC 1.3.1.38). Catalysed by mitochondrial enoyl-[acyl-carrier protein] reductase / trans-2-enoyl-CoA reductase: 111716372.
Step 25: Tetradecanoyl-CoA + Acetyl-CoA <=> 3-Oxopalmitoyl-CoA. Reaction R03991 (yip2, Mtpbeta), as in step 4 of module M00087.
Step 26: 3-Oxopalmitoyl-CoA <=> (S)-3-Hydroxyhexadecanoyl-CoA. Reaction R04737 (111705078, 111715616, Mtpalpha), as in step 3 of module M00087.
Step 27: (S)-3-Hydroxyhexadecanoyl-CoA <=> trans-Hexadec-2-enoyl-CoA. Reaction R04738 (Echs1, Mtpalpha), as in step 2 of module M00087.
Step 28: trans-Hexadec-2-enoyl-CoA <=> Palmitoyl-CoA. Palmitoyl-CoA + NADP+ <=> trans-Hexadec-2-enoyl-CoA + NADPH + H+ (R01278, EC 1.3.1.38). Catalysed by mitochondrial enoyl-[acyl-carrier protein] reductase / trans-2-enoyl-CoA reductase: 111716372.

Pentose phosphate pathway (Pentose phosphate cycle) (module M00004, complete in this genome)
Step 1: beta-D-Glucose 6-phosphate <=> D-Glucono-1,5-lactone 6-phosphate. beta-D-Glucose 6-phosphate + NADP+ <=> D-Glucono-1,5-lactone 6-phosphate + NADPH + H+ (R02736, EC 1.1.1.363, 1.1.1.49). Catalysed by glucose-6-phosphate 1-dehydrogenase: Zw (111703168). Alternatively: beta-D-Glucose 6-phosphate + NAD+ <=> D-Glucono-1,5-lactone 6-phosphate + NADH + H+ (R10907, EC 1.1.1.363). Catalysed by glucose-6-phosphate 1-dehydrogenase: Zw.
Step 2: D-Glucono-1,5-lactone 6-phosphate <=> 6-Phospho-D-gluconate. D-Glucono-1,5-lactone 6-phosphate + H2O <=> 6-Phospho-D-gluconate (R02035, EC 3.1.1.31). Catalysed by 6-phosphogluconolactonase: 111698664.
Step 3: 6-Phospho-D-gluconate <=> D-Ribulose 5-phosphate. 6-Phospho-D-gluconate + NADP+ <=> D-Ribulose 5-phosphate + CO2 + NADPH + H+ (R01528, EC 1.1.1.44). Catalysed by 6-phosphogluconate dehydrogenase: Pgd (111704517). Alternatively: 6-Phospho-D-gluconate + NAD+ <=> D-Ribulose 5-phosphate + CO2 + NADH + H+ (R10221, EC 1.1.1.343). Catalysed by 6-phosphogluconate dehydrogenase: Pgd.
Step 4: D-Ribulose 5-phosphate <=> D-Xylulose 5-phosphate (R01529, EC 5.1.3.1). Catalysed by ribulose-phosphate 3-epimerase: Rpe (111708364).
Step 5: From the product of step 3: D-Ribulose 5-phosphate <=> D-Ribose 5-phosphate. D-Ribose 5-phosphate <=> D-Ribulose 5-phosphate (R01056, EC 5.3.1.6). Catalysed by ribose 5-phosphate isomerase A: Rpi (111696607).
Step 6: D-Ribose 5-phosphate + D-Xylulose 5-phosphate <=> Sedoheptulose 7-phosphate + D-Glyceraldehyde 3-phosphate. Sedoheptulose 7-phosphate + D-Glyceraldehyde 3-phosphate <=> D-Ribose 5-phosphate + D-Xylulose 5-phosphate (R01641, EC 2.2.1.1). Catalysed by transketolase: 111694861.
Step 7: Sedoheptulose 7-phosphate + D-Glyceraldehyde 3-phosphate <=> D-Erythrose 4-phosphate + D-Fructose 6-phosphate (R08575, EC 2.2.1.2). Catalysed by transaldolase: 111696914, 111698772.
Step 8: D-Erythrose 4-phosphate + D-Xylulose 5-phosphate <=> D-Fructose 6-phosphate + D-Glyceraldehyde 3-phosphate. D-Fructose 6-phosphate + D-Glyceraldehyde 3-phosphate <=> D-Erythrose 4-phosphate + D-Xylulose 5-phosphate (R01067, EC 2.2.1.1). Catalysed by transketolase: 111694861.
Step 9: D-Fructose 6-phosphate <=> alpha-D-Glucose 6-phosphate. alpha-D-Glucose 6-phosphate <=> D-Fructose 6-phosphate (R13199, EC 5.3.1.9). Catalysed by glucose-6-phosphate isomerase: Pgi (111702520).
Step 10: alpha-D-Glucose 6-phosphate <=> beta-D-Glucose 6-phosphate (R02739, EC 5.1.3.15, 5.3.1.9). Catalysed by glucose-6-phosphate 1-epimerase: 111698674, 111716256; glucose-6-phosphate isomerase: Pgi.

Citrate cycle (TCA cycle, Krebs cycle) (module M00009, complete in this genome)
Step 1: Acetyl-CoA + Oxaloacetate <=> Citrate. Citrate + CoA <=> Acetyl-CoA + H2O + Oxaloacetate (R00351, EC 2.3.3.1). Catalysed by citrate synthase: kdn (111702435).
Step 2: Citrate <=> Isocitrate. Citrate <=> cis-Aconitate + H2O (R01325, EC 4.2.1.3). Catalysed by aconitate hydratase: 111705168, 111713053. Then: Isocitrate <=> cis-Aconitate + H2O (R01900, EC 4.2.1.3). Catalysed by aconitate hydratase: 111705168, 111713053. Alternatively: Citrate <=> Isocitrate (R01324, EC 4.2.1.3). Catalysed by aconitate hydratase: 111705168, 111713053.
Step 3: Isocitrate <=> 2-Oxoglutarate. Isocitrate + NAD+ <=> 2-Oxoglutarate + CO2 + NADH + H+ (R00709, EC 1.1.1.41). Catalysed by isocitrate dehydrogenase (NAD+): Idh3g (111698888), Idh3a (111704014), 111704937, 111711844.
Step 4: 2-Oxoglutarate + Enzyme N6-(lipoyl)lysine => [Dihydrolipoyllysine-residue succinyltransferase] S-succinyldihydrolipoyllysine. 2-Oxoglutarate + Thiamin diphosphate <=> 3-Carboxy-1-hydroxypropyl-ThPP + CO2 (R00621, EC 1.2.4.2). Catalysed by 2-oxoglutarate dehydrogenase E1 component: Nc73EF (111699162). Then: 3-Carboxy-1-hydroxypropyl-ThPP + Enzyme N6-(lipoyl)lysine <=> [Dihydrolipoyllysine-residue succinyltransferase] S-succinyldihydrolipoyllysine + Thiamin diphosphate (R03316, EC 1.2.4.2). Catalysed by 2-oxoglutarate dehydrogenase E1 component: Nc73EF. Alternatively: 2-Oxoglutarate + Enzyme N6-(lipoyl)lysine <=> [Dihydrolipoyllysine-residue succinyltransferase] S-succinyldihydrolipoyllysine + CO2 (R01700, EC 1.2.4.2). Catalysed by 2-oxoglutarate dehydrogenase E1 component: Nc73EF.
Step 5: [Dihydrolipoyllysine-residue succinyltransferase] S-succinyldihydrolipoyllysine => Succinyl-CoA + Enzyme N6-(dihydrolipoyl)lysine. Succinyl-CoA + Enzyme N6-(dihydrolipoyl)lysine <=> CoA + [Dihydrolipoyllysine-residue succinyltransferase] S-succinyldihydrolipoyllysine (R02570, EC 2.3.1.61). Catalysed by 2-oxoglutarate dehydrogenase E2 component (dihydrolipoamide succinyltransferase): 111707509.
Step 6: Enzyme N6-(dihydrolipoyl)lysine <=> Enzyme N6-(lipoyl)lysine. Enzyme N6-(dihydrolipoyl)lysine + NAD+ <=> Enzyme N6-(lipoyl)lysine + NADH + H+ (R07618, EC 1.8.1.4). Catalysed by dihydrolipoyl dehydrogenase: 111703379.
Step 7: Succinyl-CoA <=> Succinate. GTP + Succinate + CoA <=> GDP + Orthophosphate + Succinyl-CoA (R00432, EC 6.2.1.4). Catalysed by succinyl-CoA synthetase alpha subunit: Scsalpha1 (111709109); succinyl-CoA synthetase beta subunit: ScsbetaG (111704222), ScsbetaA (111717834). Alternatively: ITP + Succinate + CoA <=> IDP + Orthophosphate + Succinyl-CoA (R00727, EC 6.2.1.4). Catalysed by succinyl-CoA synthetase alpha subunit: Scsalpha1; succinyl-CoA synthetase beta subunit: ScsbetaG, ScsbetaA.
Step 8: Succinate <=> Fumarate. Quinone + Succinate <=> Hydroquinone + Fumarate (R02164, EC 1.3.5.1). Catalysed by succinate dehydrogenase (ubiquinone) flavoprotein subunit: SdhA (111696523); succinate dehydrogenase (ubiquinone) iron-sulfur subunit: 111698981; succinate dehydrogenase (ubiquinone) cytochrome b560 subunit: 111713475; succinate dehydrogenase (ubiquinone) membrane anchor subunit: 111714342.
Step 9: Fumarate <=> (S)-Malate. (S)-Malate <=> Fumarate + H2O (R01082, EC 4.2.1.2). Catalysed by fumarate hydratase, class II: 111715745.
Step 10: (S)-Malate <=> Oxaloacetate. (S)-Malate + NAD+ <=> Oxaloacetate + NADH + H+ (R00342, EC 1.1.1.37). Catalysed by malate dehydrogenase: 111715965; malate dehydrogenase: Mdh2 (111696441).

Lysine degradation, lysine => saccharopine => acetoacetyl-CoA (module M00032, complete in this genome)
Step 1: L-Lysine <=> N6-(L-1,3-Dicarboxypropyl)-L-lysine. N6-(L-1,3-Dicarboxypropyl)-L-lysine + NADP+ + H2O <=> L-Lysine + 2-Oxoglutarate + NADPH + H+ (R00716, EC 1.5.1.8). Catalysed by alpha-aminoadipic semialdehyde synthase: LKRSDH (111698421).
Step 2: N6-(L-1,3-Dicarboxypropyl)-L-lysine <=> L-2-Aminoadipate 6-semialdehyde. N6-(L-1,3-Dicarboxypropyl)-L-lysine + NAD+ + H2O <=> L-Glutamate + L-2-Aminoadipate 6-semialdehyde + NADH + H+ (R02313, EC 1.5.1.9). Catalysed by alpha-aminoadipic semialdehyde synthase: LKRSDH.
Step 3: L-2-Aminoadipate 6-semialdehyde <=> L-2-Aminoadipate. L-2-Aminoadipate 6-semialdehyde + NAD+ + H2O <=> L-2-Aminoadipate + NADH + H+ (R03102, EC 1.2.1.31). Catalysed by aldehyde dehydrogenase family 7 member A1: Aldh7A1 (111717863). Alternatively: L-2-Aminoadipate 6-semialdehyde + NADP+ + H2O <=> L-2-Aminoadipate + NADPH + H+ (R03103, EC 1.2.1.31). Catalysed by aldehyde dehydrogenase family 7 member A1: Aldh7A1.
Step 4: L-2-Aminoadipate <=> 2-Oxoadipate. L-2-Aminoadipate + 2-Oxoglutarate <=> 2-Oxoadipate + L-Glutamate (R01939, EC 2.6.1.39). Catalysed by kynurenine/2-aminoadipate aminotransferase: 111705111.
Step 5: 2-Oxoadipate + Enzyme N6-(lipoyl)lysine => [Dihydrolipoyllysine-residue succinyltransferase] S-glutaryldihydrolipoyllysine. 2-Oxoadipate + Enzyme N6-(lipoyl)lysine <=> [Dihydrolipoyllysine-residue succinyltransferase] S-glutaryldihydrolipoyllysine + CO2 (R01940, EC 1.2.4.-). Catalysed by 2-oxoadipate dehydrogenase E1 component: 111701102. Alternatively: 2-Oxoadipate + Thiamin diphosphate <=> 4-Carboxy-1-hydroxybutyryl-ThPP + CO2 (R13166, EC 1.2.4.-). Catalysed by 2-oxoadipate dehydrogenase E1 component: 111701102. Then: 4-Carboxy-1-hydroxybutyryl-ThPP + Enzyme N6-(lipoyl)lysine <=> [Dihydrolipoyllysine-residue succinyltransferase] S-glutaryldihydrolipoyllysine + Thiamin diphosphate (R13167, EC 1.2.4.-). Catalysed by 2-oxoadipate dehydrogenase E1 component: 111701102.
Step 6: [Dihydrolipoyllysine-residue succinyltransferase] S-glutaryldihydrolipoyllysine => Glutaryl-CoA. Glutaryl-CoA + Enzyme N6-(dihydrolipoyl)lysine <=> CoA + [Dihydrolipoyllysine-residue succinyltransferase] S-glutaryldihydrolipoyllysine (R02571, EC 2.3.1.61). Catalysed by 2-oxoglutarate dehydrogenase E2 component (dihydrolipoamide succinyltransferase): 111707509.
* Alternative to steps 5-6: 2-Oxoadipate <=> Glutaryl-CoA. 2-Oxoadipate + CoA + NAD+ <=> Glutaryl-CoA + CO2 + NADH + H+ (R01933, EC 1.2.1.-). Catalysed by dihydrolipoyl dehydrogenase: 111703379; 2-oxoglutarate dehydrogenase E2 component (dihydrolipoamide succinyltransferase): 111707509; 2-oxoadipate dehydrogenase E1 component: 111701102.
Step 7: New starting compound: Enzyme N6-(dihydrolipoyl)lysine <=> Enzyme N6-(lipoyl)lysine. Reaction R07618 (111703379), as in step 6 of module M00009.
Step 8: From the product of step 6: Glutaryl-CoA <=> Crotonoyl-CoA. Glutaryl-CoA + Electron-transferring flavoprotein <=> Crotonoyl-CoA + Reduced electron-transferring flavoprotein + CO2 (R02488, EC 1.3.8.6). Catalysed by glutaryl-CoA dehydrogenase: 111707544.
Step 9: Crotonoyl-CoA <=> (S)-3-Hydroxybutanoyl-CoA. Reaction R03026 (Echs1, Mtpalpha), as in step 26 of module M00087.
Step 10: (S)-3-Hydroxybutanoyl-CoA <=> Acetoacetyl-CoA. Reaction R01975 (111705078, 111715616), as in step 27 of module M00087.

Glycolysis (Embden-Meyerhof pathway), glucose => pyruvate (module M00001, complete in this genome)
Step 1: alpha-D-Glucose <=> alpha-D-Glucose 6-phosphate. ATP + alpha-D-Glucose <=> ADP + alpha-D-Glucose 6-phosphate (R01786, EC 2.7.1.1). Catalysed by hexokinase: 111694987, 111696286, 111697805, 111704056, 111704411, 111708899.
Step 2: alpha-D-Glucose 6-phosphate <=> D-Fructose 6-phosphate. Reaction R13199 (Pgi), as in step 9 of module M00004.
Step 3: D-Fructose 6-phosphate <=> D-Fructose 1,6-bisphosphate. ATP + D-Fructose 6-phosphate <=> ADP + D-Fructose 1,6-bisphosphate (R00756, EC 2.7.1.11). Catalysed by 6-phosphofructokinase 1: Pfk (111715208).
Step 4: D-Fructose 1,6-bisphosphate <=> Glycerone phosphate + D-Glyceraldehyde 3-phosphate (R01068, EC 4.1.2.13). Catalysed by fructose-bisphosphate aldolase, class I: 111713172; fructose-bisphosphate aldolase, class II: 111703832.
Step 5: Glycerone phosphate <=> D-Glyceraldehyde 3-phosphate. D-Glyceraldehyde 3-phosphate <=> Glycerone phosphate (R01015, EC 5.3.1.1). Catalysed by triosephosphate isomerase (TIM): Tpi (111707577).
Step 6: D-Glyceraldehyde 3-phosphate <=> 3-Phospho-D-glyceroyl phosphate. D-Glyceraldehyde 3-phosphate + Orthophosphate + NAD+ <=> 3-Phospho-D-glyceroyl phosphate + NADH + H+ (R01061, EC 1.2.1.12). Catalysed by glyceraldehyde 3-phosphate dehydrogenase (phosphorylating): 111696084, 111700740.
Step 7: 3-Phospho-D-glyceroyl phosphate <=> 3-Phospho-D-glycerate. ATP + 3-Phospho-D-glycerate <=> ADP + 3-Phospho-D-glyceroyl phosphate (R01512, EC 2.7.2.3). Catalysed by phosphoglycerate kinase: Pgk (111706506).
Step 8: 3-Phospho-D-glycerate <=> 2-Phospho-D-glycerate. 2-Phospho-D-glycerate <=> 3-Phospho-D-glycerate (R01518, EC 5.4.2.11). Catalysed by 2,3-bisphosphoglycerate-dependent phosphoglycerate mutase: 111707019, 111714143.
Step 9: 2-Phospho-D-glycerate <=> Phosphoenolpyruvate. 2-Phospho-D-glycerate <=> Phosphoenolpyruvate + H2O (R00658, EC 4.2.1.11). Catalysed by enolase 1/2/3: Eno (111703831).
Step 10: Phosphoenolpyruvate <=> Pyruvate. ATP + Pyruvate <=> ADP + Phosphoenolpyruvate (R00200, EC 2.7.1.40). Catalysed by pyruvate kinase: 111708921.

Gluconeogenesis, oxaloacetate => fructose-6P (module M00003, complete in this genome)
Step 1: Oxaloacetate <=> Phosphoenolpyruvate. GTP + Oxaloacetate <=> GDP + Phosphoenolpyruvate + CO2 (R00431, EC 4.1.1.32). Catalysed by phosphoenolpyruvate carboxykinase (GTP): 111701277. Alternatively: ITP + Oxaloacetate <=> IDP + Phosphoenolpyruvate + CO2 (R00726, EC 4.1.1.32). Catalysed by phosphoenolpyruvate carboxykinase (GTP): 111701277.
Step 2: Phosphoenolpyruvate <=> 2-Phospho-D-glycerate. Reaction R00658 (Eno), as in step 9 of module M00001.
Step 3: 2-Phospho-D-glycerate <=> 3-Phospho-D-glycerate. Reaction R01518 (111707019, 111714143), as in step 8 of module M00001.
Step 4: 3-Phospho-D-glycerate <=> 3-Phospho-D-glyceroyl phosphate. Reaction R01512 (Pgk), as in step 7 of module M00001.
Step 5: 3-Phospho-D-glyceroyl phosphate <=> D-Glyceraldehyde 3-phosphate. Reaction R01061 (111696084, 111700740), as in step 6 of module M00001.
Step 6: D-Glyceraldehyde 3-phosphate <=> Glycerone phosphate. Reaction R01015 (Tpi), as in step 5 of module M00001.
Step 7: Glycerone phosphate + D-Glyceraldehyde 3-phosphate <=> D-Fructose 1,6-bisphosphate. Reaction R01068 (111713172, 111703832), as in step 4 of module M00001.
Step 8: D-Fructose 1,6-bisphosphate <=> D-Fructose 6-phosphate. D-Fructose 1,6-bisphosphate + H2O <=> D-Fructose 6-phosphate + Orthophosphate (R00762, EC 3.1.3.11). Catalysed by fructose-1,6-bisphosphatase I: 111698899, fbp (111699801).

Adenine ribonucleotide degradation, AMP => Urate (module M00958, complete in this genome)
Step 1: AMP <=> IMP. AMP + H2O <=> IMP + Ammonia (R00181, EC 3.5.4.6). Catalysed by AMP deaminase: 111696879.
Step 2: IMP <=> Inosine. IMP + H2O <=> Inosine + Orthophosphate (R01126, EC 3.1.3.5). Catalysed by 5'-nucleotidase: 111698331, 111709070, 111709294; 5'-nucleotidase: 111697266, 111697291, 111699739, 111705488.
Step 3: From the substrate of step 1: AMP <=> Adenosine. AMP + H2O <=> Adenosine + Orthophosphate (R00183, EC 3.1.3.5). Catalysed by 5'-nucleotidase: 111698331, 111709070, 111709294; 5'-nucleotidase: 111697266, 111697291, 111699739, 111705488.
Step 4: Adenosine <=> Inosine. Adenosine + H2O <=> Inosine + Ammonia (R01560, EC 3.5.4.4). Catalysed by adenosine deaminase: 111706851; adenosine deaminase CECR1: 111700296.
Step 5: Inosine <=> Hypoxanthine. Inosine + Orthophosphate <=> Hypoxanthine + alpha-D-Ribose 1-phosphate (R01863, EC 2.4.2.1). Catalysed by purine-nucleoside phosphorylase: 111699057, 111703996, 111713918, 111714766.
Step 6: Hypoxanthine <=> Xanthine. Hypoxanthine + NAD+ + H2O <=> Xanthine + NADH + H+ (R01768, EC 1.17.1.4). Catalysed by xanthine dehydrogenase/oxidase: 111706059, 111707581, 111710914, 111711437, 111711542, 111711549, ry (111715053). Alternatively: Hypoxanthine + Oxygen + H2O <=> Xanthine + Hydrogen peroxide (R01769, EC 1.17.3.2). Catalysed by xanthine dehydrogenase/oxidase: 111706059, 111707581, 111710914, 111711437, 111711542, 111711549, ry.
Step 7: Xanthine <=> Urate. Xanthine + NAD+ + H2O <=> Urate + NADH + H+ (R02103, EC 1.17.1.4). Catalysed by xanthine dehydrogenase/oxidase: 111706059, 111707581, 111710914, 111711437, 111711542, 111711549, ry. Alternatively: Xanthine + H2O + Oxygen <=> Urate + Hydrogen peroxide (R02107, EC 1.17.3.2). Catalysed by xanthine dehydrogenase/oxidase: 111706059, 111707581, 111710914, 111711437, 111711542, 111711549, ry.

Deoxyribonucleotide biosynthesis, ADP/GDP/CDP/UDP => dATP/dGTP/dCTP/dUTP (module M00053, complete in this genome)
Step 1: ADP <=> dADP. dADP + Thioredoxin disulfide + H2O <=> Thioredoxin + ADP (R02017, EC 1.17.4.1). Catalysed by ribonucleoside-diphosphate reductase subunit M1: RnrL (111696462); ribonucleoside-diphosphate reductase subunit M2: RnrS (111716783).
Step 2: dADP <=> dATP. ATP + dADP <=> ADP + dATP (R01137, EC 2.7.4.6). Catalysed by nucleoside-diphosphate kinase: 111695453, 111707696, 111708962, 111714586.
Step 3: New starting compound: GDP <=> dGDP. dGDP + Thioredoxin disulfide + H2O <=> GDP + Thioredoxin (R02019, EC 1.17.4.1). Catalysed by ribonucleoside-diphosphate reductase subunit M1: RnrL; ribonucleoside-diphosphate reductase subunit M2: RnrS.
Step 4: dGDP <=> dGTP. ATP + dGDP <=> ADP + dGTP (R01857, EC 2.7.4.6). Catalysed by nucleoside-diphosphate kinase: 111695453, 111707696, 111708962, 111714586.
Step 5: New starting compound: CDP <=> dCDP. dCDP + Thioredoxin disulfide + H2O <=> Thioredoxin + CDP (R02024, EC 1.17.4.1). Catalysed by ribonucleoside-diphosphate reductase subunit M1: RnrL; ribonucleoside-diphosphate reductase subunit M2: RnrS.
Step 6: dCDP <=> dCTP. ATP + dCDP <=> ADP + dCTP (R02326, EC 2.7.4.6). Catalysed by nucleoside-diphosphate kinase: 111695453, 111707696, 111708962, 111714586.
Step 7: New starting compound: UDP <=> dUDP. dUDP + Thioredoxin disulfide + H2O <=> Thioredoxin + UDP (R02018, EC 1.17.4.1). Catalysed by ribonucleoside-diphosphate reductase subunit M1: RnrL; ribonucleoside-diphosphate reductase subunit M2: RnrS.
Step 8: dUDP <=> dUTP. ATP + dUDP <=> ADP + dUTP (R02331, EC 2.7.4.6). Catalysed by nucleoside-diphosphate kinase: 111695453, 111707696, 111708962, 111714586.

Glucuronate pathway (uronate pathway) (module M00014, complete in this genome)
Step 1: UDP-glucose <=> UDP-glucuronate. UDP-glucose + H2O + 2 NAD+ <=> UDP-glucuronate + 2 NADH + 2 H+ (R00286, EC 1.1.1.22). Catalysed by UDPglucose 6-dehydrogenase: sgl (111701563).
Step 2: UDP-glucuronate <=> beta-D-Glucuronoside. UDP-glucuronate + ROH <=> UDP + beta-D-Glucuronoside (R01383, EC 2.4.1.17). Catalysed by glucuronosyltransferase: 111695427, 111715314.
Step 3: beta-D-Glucuronoside <=> D-Glucuronate. H2O + beta-D-Glucuronoside <=> D-Glucuronate + Alcohol (R01478, EC 3.2.1.31). Catalysed by beta-glucuronidase: 111703773.
Step 4: D-Glucuronate <=> L-Gulonate. L-Gulonate + NADP+ <=> D-Glucuronate + NADPH + H+ (R01481, EC 1.1.1.2). Catalysed by alcohol dehydrogenase (NADP+): 111696225, 111707814.
Step 5: L-Gulonate <=> 3-Dehydro-L-gulonate. L-Gulonate + NAD+ <=> 3-Dehydro-L-gulonate + NADH + H+ (R02640, EC 1.1.1.45). Catalysed by L-gulonate 3-dehydrogenase: 111704761.
Step 6: 3-Dehydro-L-gulonate <=> L-Xylulose. Reaction R01905. No gene is listed for this step.
Step 7: L-Xylulose <=> Xylitol. Xylitol + NADP+ <=> L-Xylulose + NADPH + H+ (R01904, EC 1.1.1.10). Catalysed by L-xylulose reductase: 111703952.
Step 8: Xylitol <=> D-Xylulose. Xylitol + NAD+ <=> D-Xylulose + NADH + H+ (R01896, EC 1.1.1.14). Catalysed by L-iditol 2-dehydrogenase: 111715586, 111717050.
Step 9: D-Xylulose <=> D-Xylulose 5-phosphate. ATP + D-Xylulose <=> ADP + D-Xylulose 5-phosphate (R01639, EC 2.7.1.17). Catalysed by xylulokinase: 111704650.

beta-Oxidation, peroxisome, VLCFA (module M00861, complete in this genome)
Step 1: (6Z,9Z,12Z,15Z,18Z,21Z)-Tetracosahexaenoyl-CoA => (2E,6Z,9Z,12Z,15Z,18Z,21Z)-Tetracosaheptaenoyl-CoA. (6Z,9Z,12Z,15Z,18Z,21Z)-Tetracosahexaenoyl-CoA + Oxygen <=> (2E,6Z,9Z,12Z,15Z,18Z,21Z)-Tetracosaheptaenoyl-CoA + Hydrogen peroxide (R07934, EC 1.3.3.6). Catalysed by acyl-CoA oxidase: 111698136, 111699835, 111707089, 111707190, 111715823.
Step 2: (2E,6Z,9Z,12Z,15Z,18Z,21Z)-Tetracosaheptaenoyl-CoA => (3R,6Z,9Z,12Z,15Z,18Z,21Z)-3-Hydroxytetracosahexaenoyl-CoA. (3R,6Z,9Z,12Z,15Z,18Z,21Z)-3-Hydroxytetracosahexaenoyl-CoA <=> (2E,6Z,9Z,12Z,15Z,18Z,21Z)-Tetracosaheptaenoyl-CoA + H2O (R07935, EC 4.2.1.119). Catalysed by (3R)-3-hydroxyacyl-CoA dehydrogenase / 3a,7a,12a-trihydroxy-5b-cholest-24-enoyl-CoA hydratase / enoyl-CoA hydratase 2: Mfe2 (111696524).
